# Cationic antimicrobial peptide (CAMP) resistance - Candidatus Arthromitus sp. SFB-mouse-NL
KEGG pathway aso01503
Organism: Candidatus Arthromitus sp. SFB-mouse-NL (Prokaryotes > Bacteria > Clostridia > Neoarthromitus)
Derived from the reference map by orthology, which does not show that the pathway is active here.
Class: Human Diseases > Drug resistance: antimicrobial

[Genes]
SFBmNL_00224: N-acetylmuramoyl-L-alanine amidase [K01448; EC 3.5.1.28]
SFBmNL_00249: N-acetylmuramoyl-L-alanine amidase [K01448; EC 3.5.1.28]
cwlD (SFBmNL_01432): N-acetylmuramoyl-L-alanine amidase [K01448; EC 3.5.1.28]
SFBmNL_00302: Serine protease [K04771; EC 3.4.21.107]
htrA1 (SFBmNL_00965): HtrA protease/chaperone protein [K04771; EC 3.4.21.107]
